Drug metabolism - cytochrome P450 in Levilactobacillus brevis
Subsystem of Lactobacillus brevis strain DPC 6108 (Tjmoutinho/Lactobacillus), a genome-scale metabolic model of Levilactobacillus brevis. It holds 3 reactions and 6 genes.
The model file names no subsystems; reactions are grouped by the subsystem or pathway that their identifiers have in BiGG, VMH, KEGG or MetaCyc, so a group may be only a fragment of its pathway.

1. 4-hydroxy-5-phenyltetrahydro-1,3-oxazin-2-one:NAD+ oxidoreductase (rxn11838_c), EC 1.1.1.1
   NAD + 4-Hydroxy-5-phenyltetrahydro-1,3-oxazin-2-one ⇌ NADH + H+ + 5-Phenyl-1,3-oxazinane-2,4-dione  (cytosol)
   Genes: 1580__SBML_DOTWSBML_DOT__peg_._1116 or 1580__SBML_DOTWSBML_DOT__peg_._1264 or 1580__SBML_DOTWSBML_DOT__peg_._2026 or 1580__SBML_DOTWSBML_DOT__peg_._2180 or 1580__SBML_DOTWSBML_DOT__peg_._755 or 1580__SBML_DOTWSBML_DOT__peg_._908

2. alcophosphamide:NAD+ oxidoreductase (rxn11809_c), EC 1.1.1.1
   NADH + H+ + Aldophosphamide ⇌ NAD + Alcophosphamide  (cytosol)
   Genes: 1580__SBML_DOTWSBML_DOT__peg_._1116 or 1580__SBML_DOTWSBML_DOT__peg_._1264 or 1580__SBML_DOTWSBML_DOT__peg_._2026 or 1580__SBML_DOTWSBML_DOT__peg_._2180 or 1580__SBML_DOTWSBML_DOT__peg_._755 or 1580__SBML_DOTWSBML_DOT__peg_._908

3. 2-phenyl-1,3-propanediol monocarbamate:NAD+ oxidoreductase (rxn11834_c), EC 1.1.1.1
   NAD + 2-Phenyl-1,3-propanediol monocarbamate ⇌ NADH + H+ + 3-Carbamoyl-2-phenylpropionaldehyde  (cytosol)
   Genes: 1580__SBML_DOTWSBML_DOT__peg_._1116 or 1580__SBML_DOTWSBML_DOT__peg_._1264 or 1580__SBML_DOTWSBML_DOT__peg_._2026 or 1580__SBML_DOTWSBML_DOT__peg_._2180 or 1580__SBML_DOTWSBML_DOT__peg_._755 or 1580__SBML_DOTWSBML_DOT__peg_._908

Genes: 1580__SBML_DOTWSBML_DOT__peg_._1116, 1580__SBML_DOTWSBML_DOT__peg_._1264, 1580__SBML_DOTWSBML_DOT__peg_._2026, 1580__SBML_DOTWSBML_DOT__peg_._2180, 1580__SBML_DOTWSBML_DOT__peg_._755, 1580__SBML_DOTWSBML_DOT__peg_._908